40091.23 (emmamglass/Bacterial_Pathogens_GENRE_Database): D-Alanine metabolism
Organism: Helcococcus kunzii
3 reactions and 8 genes.
The model file names no subsystems; reactions are grouped by the subsystem or pathway that their identifiers have in BiGG, VMH, KEGG or MetaCyc, so a group may be only a fragment of its pathway.
Gene identifiers with a prefix, such as bcu:BCAH820_2110, appear to be sequence matches in KEGG and can belong to other species.

1. ALAR, EC 5.1.1.1
   L-Alanine ⇌ D-Alanine  (cytosol)
   Genes: bcu:BCAH820_2110 or rrs:RoseRS_2559 or apr:Apre_0975

2. D-Alanine:poly(ribitol phosphate) ligase (AMP-forming), EC 6.1.1.13
   (Ribitol phosphate)n + ATP + D-Alanine ⇌ O-D-Alanyl-poly(ribitol phosphate) + PPi + AMP + H+  (cytosol)
   Genes: rch:RUM_05260 or ral:Rumal_1038 or rob:CK5_31180 or rch:RUM_05280

3. ALAALAr, EC 6.3.2.4
   ATP + 2 D-Alanine → ADP + Phosphate + H+ + Ala-Ala  (cytosol)
   Genes: apr:Apre_0437